Path2Models BMID000000140913: Aminoacyl-tRNA biosynthesis
Organism: Francisella tularensis subsp. tularensis TIGB03
23 reactions and 28 genes.
The model assigns no subsystems; reactions are grouped by the KEGG pathway of their KEGG reaction, so a group may be only a fragment of its pathway. Arrows are two-way because the pipeline did not curate directions.

1. 10-Formyltetrahydrofolate:L-methionyl-tRNA N-formyltransferase, EC 2.1.2.9
   (6S)-5,6,7,8-tetrahydrofolate + N-formylmethionyl-tRNA(fMet) ⇌ 10-formyltetrahydrofolate(2-) + Met-tRNA(Met)  (intracellular)
   Genes: FTU_0963

2. L-Methionine:tRNAMet ligase (AMP-forming), EC 6.1.1.10
   H(+) + diphosphate(3-) + AMP + Met-tRNA(Met) ⇌ ATP + L-methionine zwitterion + tRNA(Met)  (intracellular)
   Genes: FTU_1317

3. L-Cysteine:tRNA(Cys) ligase (AMP-forming), EC 6.1.1.16
   H(+) + ATP + L-cysteine zwitterion + tRNA(Cys) ⇌ diphosphate(3-) + AMP + L-cysteinyl-tRNA(Cys)  (intracellular)
   Genes: FTU_1623

4. L-glutamate:tRNA(Glu) ligase (AMP-forming), EC 6.1.1.17, 6.1.1.24
   ATP + L-glutamate + tRNA(Glu) ⇌ diphosphate(3-) + AMP + L-glutamyl-tRNA(Glu)  (intracellular)
   Genes: FTU_0287 or FTU_0370

5. Glu-tRNA(Gln):L-glutamine amido-ligase(ADP-forming), EC 6.3.5.7
   H2O + ATP + L-glutamine zwitterion + L-glutamyl-tRNA(Glu) ⇌ 2 H(+) + ADP + L-glutamate + Gln-tRNA(Gln) + phosphate  (intracellular)
   Genes: FTU_0017 or FTU_0018 or FTU_0019

6. L-Glutamine:tRNA(Gln) ligase (AMP-forming), EC 6.1.1.18
   H(+) + diphosphate(3-) + AMP + Gln-tRNA(Gln) ⇌ ATP + L-glutamine zwitterion + tRNA(Gln)  (intracellular)
   Genes: FTU_0499

7. Asp-tRNA(Asn):L-glutamine amido-ligase (ADP-forming), EC 6.3.5.6
   H2O + ATP + L-glutamine zwitterion + L-aspartyl-tRNA(Asn) ⇌ 2 H(+) + ADP + L-glutamate + Asn-tRNA(Asn) + phosphate  (intracellular)
   Genes: FTU_0017 or FTU_0018 or FTU_0019

8. L-Isoleucine:tRNA(Ile) ligase (AMP-forming), EC 6.1.1.5
   H(+) + diphosphate(3-) + AMP + L-isoleucyl-tRNA(Ile) ⇌ L-isoleucine zwitterion + ATP + tRNA(Ile)  (intracellular)
   Genes: FTU_0954

9. L-Histidine:tRNA(His) ligase (AMP-forming), EC 6.1.1.21
   H(+) + diphosphate(3-) + AMP + L-histidyl-tRNA(His) ⇌ L-histidine zwitterion + ATP + tRNA(His)  (intracellular)
   Genes: FTU_0048

10. L-Phenylalanine:tRNA(Ala) ligase (AMP-forming), EC 6.1.1.20
   H(+) + diphosphate(3-) + AMP + L-phenylalanyl-tRNA(Phe) ⇌ ATP + tRNA(Phe) + L-phenylalanine  (intracellular)
   Genes: FTU_1042 or FTU_1043

11. L-Arginine:tRNA(Arg) ligase (AMP-forming), EC 6.1.1.19
   2 H(+) + diphosphate(3-) + AMP + Arg-tRNA(Arg) ⇌ ATP + L-argininium(1+) + tRNA(Arg)  (intracellular)
   Genes: FTU_0517

12. glycine:tRNA(Gly) ligase (AMP-forming), EC 6.1.1.14
   H(+) + diphosphate(3-) + AMP + glycyl-tRNA(Gly) ⇌ glycine + ATP + tRNA(Gly)  (intracellular)
   Genes: FTU_0473 or FTU_0806

13. L-Aspartate:tRNA(Asp) ligase (AMP-forming), EC 6.1.1.12, 6.1.1.23
   ATP + L-aspartate(1-) + tRNA(Asp) ⇌ diphosphate(3-) + AMP + L-aspartyl-tRNA(Asn)  (intracellular)
   Genes: FTU_0006

14. L-Serine:tRNA(Ser) ligase (AMP-forming), EC 6.1.1.11
   H(+) + diphosphate(3-) + AMP + L-seryl-tRNA(Ser) ⇌ ATP + L-serine + tRNA(Ser)  (intracellular)
   Genes: FTU_1356

15. L-serine:tRNASec ligase (AMP-forming), EC 6.1.1.11
   H(+) + ATP + L-serine + tRNA(Sec) ⇌ diphosphate(3-) + AMP + L-seryl-tRNA(Sec)  (intracellular)
   Genes: FTU_1356

16. L-Valine:tRNAVal ligase (AMP-forming), EC 6.1.1.9
   H(+) + diphosphate(3-) + AMP + L-valyl-tRNA(Val) ⇌ L-valine zwitterion + ATP + tRNA(Val)  (intracellular)
   Genes: FTU_0279 or FTU_0362

17. L-Alanine:tRNA(Ala) ligase (AMP-forming), EC 6.1.1.7
   H(+) + diphosphate(3-) + AMP + Ala-tRNA(Ala) ⇌ ATP + L-alanine zwitterion + tRNA(Ala)  (intracellular)
   Genes: FTU_1132

18. L-Lysine:tRNALys ligase (AMP-forming), EC 6.1.1.6
   H(+) + ATP + L-lysinium(1+) + MNXM95609 ⇌ diphosphate(3-) + AMP + L-lysyl-tRNA(Lys)  (intracellular)
   Genes: FTU_0181 or FTU_0527

19. L-Leucine:tRNA(Leu) ligase (AMP-forming), EC 6.1.1.4
   H(+) + diphosphate(3-) + AMP + Leu-tRNA(Leu) ⇌ L-leucine zwitterion + ATP + tRNA(Leu)  (intracellular)
   Genes: FTU_1030

20. L-Threonine:tRNA(Thr) ligase (AMP-forming), EC 6.1.1.3
   H(+) + diphosphate(3-) + AMP + L-threonyl-tRNA(Thr) ⇌ L-threonine zwitterion + ATP + tRNA(Thr)  (intracellular)
   Genes: FTU_0855

21. L-Tryptophan -tRNA(Trp) ligase (AMP-forming), EC 6.1.1.2
   H(+) + diphosphate(3-) + AMP + L-tryptophyl-tRNA(Trp) ⇌ ATP + tRNA(Trp) + L-tryptophan zwitterion  (intracellular)
   Genes: FTU_1503

22. L-Tyrosine:tRNA(Tyr) ligase (AMP-forming), EC 6.1.1.1
   H(+) + diphosphate(3-) + AMP + L-tyrosyl-tRNA(Tyr) ⇌ ATP + L-tyrosine zwitterion + tRNA(Tyr)  (intracellular)
   Genes: FTU_0734

23. L-proline:tRNA(Pro) ligase (AMP-forming), EC 6.1.1.15
   H(+) + diphosphate(3-) + AMP + L-prolyl-tRNA(Pro) ⇌ L-proline + ATP + tRNA(Pro)  (intracellular)
   Genes: FTU_1433